One subsystem of Model Exported from COBRA Toolbox (Rimmi-K/chkn26), a genome-scale metabolic model of an organism or community that the file does not name: 18 reactions and 30 genes.

- Glycerol 3-phosphate + R total Coenzyme A → CoA + lysophosphatidic acid in the cytosol. glycerol-3-phosphate acyltransferase (EC 2.3.1.15), encoded by 422609.
- lysophosphatidic acid + R total 2 coenzyme A → CoA + phosphatidate(2-) in the cytosol. 1-acylglycerol-3-phosphate O-acyltransferase 1, encoded by 772114 or 426788 or 421578 or 418550 or 421898 or 770506 or 421925.
- H2O + phosphatidate(2-) → phosphate + diglyceride in the cytosol. phosphatidic acid phosphatase (EC 3.1.3.4), encoded by 421059.
- H2O + diglyceride → H+ + R total + monoacylglycerol 2 in the cytosol. lipase (EC 3.1.1.3), encoded by 417165.
- R total Coenzyme A + monoacylglycerol 2 → CoA + diglyceride in the cytosol. monoacylglycerol acyltransferase (EC 2.3.1.22), encoded by 424811 or 426437.
- diglyceride + R total 3 Coenzyme A → CoA + triglyceride in the cytosol. diacylglycerol acyltransferase, encoded by 421309.
- H2O + triglyceride → H+ + R total 3 position + diglyceride in the cytosol. lipase (EC 3.1.1.3), encoded by 417165.
- R total Coenzyme A + Glycerol 3-phosphate → CoA + lysophosphatidic acid in the unknownCompartment5. glycerol-3-phosphate acyltransferase (EC 2.3.1.15), encoded by 423895 or 426550.
- lysophosphatidic acid + R total 2 coenzyme A → CoA + phosphatidate(2-) in the unknownCompartment5. 1-acylglycerol-3-phosphate O-acyltransferase 1, mitochondrial (EC 2.3.1.51), encoded by 421898.
- H2O + monoacylglycerol 2 → H+ + R total 2 position + Glycerol in the unknownCompartment6. lipase, nuclear (EC 3.1.1.23), encoded by 416023.
- R total Coenzyme A + Glycerol 3-phosphate → CoA + lysophosphatidic acid in the unknownCompartment8. glycerol-3-phosphate acyltransferase, ER (EC 2.3.1.15), encoded by 422610 or 426788.
- H2O + triglyceride → H+ + R total 3 position + diglyceride in the unknownCompartment2. lipase, extracellular (EC 3.1.1.3, 3.1.1.34), encoded by 423916 or 426846 or 427495 or 771374 or 396219.
- H2O + diglyceride → H+ + R total + monoacylglycerol 2 in the unknownCompartment2. lipase, extracellular (EC 3.1.1.3), encoded by 423916 or 426846 or 427495 or 771374.
- R total 2 coenzyme A + lysophosphatidic acid → CoA + phosphatidate(2-) in the unknownCompartment9. 1-acylglycerol-3-phosphate O-acyltransferase 1, membrane (EC 2.3.1.51), encoded by 420826 or 421578 or 421925 or 770506.
- H2O + phosphatidate(2-) → diglyceride + phosphate in the unknownCompartment9. phosphatidic acid phosphatase, membrane (EC 3.1.3.4, 3.1.3.81), encoded by 100858471 or 424666 or 427138 or 428987 or 770752.
- R total 3 Coenzyme A + diglyceride → CoA + triglyceride in the unknownCompartment9. diacylglycerol acyltransferase, membrane (EC 2.3.1.20), encoded by 428693 or 421309.
- H2O + phosphatidate(2-) → phosphate + diglyceride in the unknownCompartment8. phosphatidic acid phosphatase, ER (EC 3.1.3.4), encoded by 421059.
- H2O + phosphatidate(2-) → phosphate + diglyceride in the unknownCompartment6. phosphatidic acid phosphatase, nuclear (EC 3.1.3.4), encoded by 421059 or 421945.

Genes: 422609, 423895, 426550, 416023, 417165, 428693, 421309, 424811, 426437, 100858471, 424666, 427138, 428987, 770752, 422610, 426788, 423916, 426846, 427495, 771374, 396219, 421898, 420826, 421578, 421925, 770506, 421059, 421945, 772114, 418550

Subsystem: Triacylglycerol synthesis